Citric acid cycle in Streptococcus macedonicus 679
Subsystem of AGORA2 Streptococcus macedonicus 679, a genome-scale metabolic model of Streptococcus macedonicus 679, version 2.01. It holds 11 reactions and 4 genes.

1. aconitase (half-reaction A, Citrate hydro-lyase), EC 4.2.1.3
   Citrate <=> cis-Aconitate + Water  (cytosol)
   Genes: SMA679_RS03365 and unknown gene

2. aconitase (half-reaction B, Isocitrate hydro-lyase), EC 4.2.1.3
   cis-Aconitate + Water <=> Isocitrate  (cytosol)
   Genes: unknown gene and SMA679_RS03365

3. isocitrate dehydrogenase NAD, EC 1.1.1.41
   Isocitrate + Nicotinamide adenine dinucleotide <=> 2-Oxoglutarate + Carbon dioxide + Nicotinamide adenine dinucleotide - reduced  (cytosol)

4. isocitrate dehydrogenase (NADP), EC 1.1.1.42
   Isocitrate + Nicotinamide adenine dinucleotide phosphate <=> 2-Oxoglutarate + Carbon dioxide + Nicotinamide adenine dinucleotide phosphate - reduced  (cytosol)

5. malic enzyme (NAD), EC 1.1.1.38
   L-malate + Nicotinamide adenine dinucleotide => Carbon dioxide + Nicotinamide adenine dinucleotide - reduced + Pyruvate  (cytosol)
   Genes: SMA679_RS09895

6. Oxaloacetate synthase, reversible, EC 2.3.3.1, 2.3.3.3, 4.1.3.7
   Citrate + Coenzyme A + proton <=> Acetyl-CoA + Water + Oxaloacetate  (cytosol)
   Genes: SMA679_RS03370

7. fumarate reductase, EC 1.3.99.1
   Fumarate + Menaquinol 8 => Menaquinone 8 + Succinate  (cytosol)
   Genes: SMA679_RS09190 and unknown genes

8. succinate dehydrogenase, EC 1.3.5.2
   Flavin adenine dinucleotide oxidized + Succinate <=> Flavin adenine dinucleotide reduced + Fumarate  (cytosol)
   Genes: SMA679_RS09190

9. fumarate reductase, EC 1.3.99.1
   2-Demethylmenaquinol 8 + Fumarate => 2-Demethylmenaquinone 8 + Succinate  (cytosol)
   Genes: unknown genes and SMA679_RS09190 and unknown genes

10. succinate dehydrogenase (irreversible), EC 1.3.5.2
   Ubiquinone-8 + Succinate => Fumarate + Ubiquinol-8  (cytosol)
   Genes: unknown genes and SMA679_RS09190 and unknown genes

11. fumarate reductase, EC 1.3.99.1
   Fumarate + Ubiquinol-8 => Ubiquinone-8 + Succinate  (cytosol)